One subsystem of Path2Models BMID000000140335, a genome-scale metabolic model of Prochlorococcus marinus (strain SARG / CCMP1375 / SS120): 4 reactions and 3 genes.
The model assigns no subsystems; reactions are grouped by the KEGG pathway of their KEGG reaction, so a group may be only a fragment of its pathway. Arrows are two-way because the pipeline did not curate directions.

reaction | equation | compartment | EC | gene rule | PMID
D-glyceraldehyde-3-phosphate aldose-ketose-isomerase | glycerone phosphate ⇌ D-glyceraldehyde 3-phosphate | intracellular | 5.3.1.1 | Pro0901 | -
1D-myo-Inositol 3-phosphate phosphohydrolase | H2O + 1D-myo-inositol 3-phosphate(2-) ⇌ myo-inositol + phosphate | intracellular | 3.1.3.25 | Pro0115 or Pro0937 | -
1D-myo-Inositol 4-phosphate phosphohydrolase | H2O + 1D-myo-inositol 4-phosphate(2-) ⇌ myo-inositol + phosphate | intracellular | 3.1.3.25 | Pro0115 or Pro0937 | -
1D-myo-Inositol 1-phosphate phosphohydrolase | H2O + 1D-myo-inositol 1-phosphate(2-) ⇌ myo-inositol + phosphate | intracellular | 3.1.3.25 | Pro0115 or Pro0937 | -

Subsystem: Inositol phosphate metabolism